Lactobacillus paracasei subsp. paracasei CNCM I-2877 (Tjmoutinho/Lactobacillus): Methane metabolism
Organism: Lacticaseibacillus paracasei subsp. paracasei
4 reactions and 8 genes.
The model file names no subsystems; reactions are grouped by the subsystem or pathway that their identifiers have in BiGG, VMH, KEGG or MetaCyc, so a group may be only a fragment of its pathway.

1. D-arabino-hex-3-ulose-6-phosphate isomerase (rxn03644_c), EC 5.3.1.27
   D-arabino-6-Phospho-hex-3-ulose ⇌ D-fructose-6-phosphate  (cytosol)
   Genes: 1256195_._3_._peg_._137 or 1256195_._3_._peg_._312

2. ATP:D-fructose-6-phosphate 1-phosphotransferase (rxn00545_c), EC 2.7.1.11
   ATP + D-fructose-6-phosphate ⇌ ADP + H+ + D-fructose-1,6-bisphosphate  (cytosol)
   Genes: 1256195_._3_._peg_._1402 or (1256195_._3_._peg_._1882 or 1256195_._3_._peg_._362)

3. D-Fructose-1,6-bisphosphate 1-phosphohydrolase (rxn00549_c), EC 3.1.3.11
   H2O + D-fructose-1,6-bisphosphate → Phosphate + D-fructose-6-phosphate  (cytosol)
   Genes: 1256195_._3_._peg_._2640

4. D-fructose-1,6-bisphosphate D-glyceraldehyde-3-phosphate-lyase (glycerone-phosphate-forming) (rxn00786_c), EC 4.1.2.13
   D-fructose-1,6-bisphosphate ⇌ Glycerone-phosphate + Glyceraldehyde3-phosphate  (cytosol)
   Genes: 1256195_._3_._peg_._2570 or 1256195_._3_._peg_._613

Genes: 1256195_._3_._peg_._1402, 1256195_._3_._peg_._1882, 1256195_._3_._peg_._362, 1256195_._3_._peg_._2640, 1256195_._3_._peg_._2570, 1256195_._3_._peg_._613, 1256195_._3_._peg_._137, 1256195_._3_._peg_._312